AGORA2 Staphylococcus aureus subsp aureus ED98: Pentose phosphate pathway
Organism: Staphylococcus aureus subsp aureus ED98
20 reactions and 19 genes.

1. Deoxyribokinase, EC 2.7.1.15
   ATP + 2-deoxy-D-ribose -> 2-deoxy-D-ribose 5-phosphate(2-) + ADP + H+  (cytosol)
   Genes: SAAV_RS01230

2. 2-Deoxy-D-ribose-5-phosphate acetaldehyde-lyase, EC 4.1.2.4
   2-deoxy-D-ribose 5-phosphate(2-) <-> Acetaldehyde + Glyceraldehyde 3-phosphate  (cytosol)
   Genes: SAAV_RS00545 or SAAV_RS11300

3. Transaldolase, EC 2.2.1.2
   Glyceraldehyde 3-phosphate + Sedoheptulose 7-phosphate <-> D-Erythrose 4-phosphate + D-Fructose 6-phosphate  (cytosol)
   Genes: 681288.4.1792_41.peg

4. Sedoheptulose 1,7-bisphosphate D-glyceraldehyde-3-phosphate-lyase, EC 4.1.2.13
   Sedoheptulose 1,7-bisphosphate <-> Dihydroxyacetone phosphate + D-Erythrose 4-phosphate  (cytosol)
   Genes: SAAV_RS11235 or SAAV_RS13815

5. Transketolase, EC 2.2.1.1
   D-Erythrose 4-phosphate + D-xylulose 5-phosphate(2-) <-> D-Fructose 6-phosphate + Glyceraldehyde 3-phosphate  (cytosol)
   Genes: 681288.4.1322_42.peg

6. Transketolase, EC 2.2.1.1
   alpha-D-Ribose 5-phosphate + D-xylulose 5-phosphate(2-) <-> Glyceraldehyde 3-phosphate + Sedoheptulose 7-phosphate  (cytosol)
   Genes: 681288.4.1322_42.peg

7. ATPSedoheptulose 7-phosphate 1-phosphotransferase, EC 2.7.1.11
   ATP + Sedoheptulose 7-phosphate -> ADP + H+ + Sedoheptulose 1,7-bisphosphate  (cytosol)
   Genes: SAAV_RS08670

8. 2-Deoxy-D-Ribose 1-Phosphate 1, 5-Phosphomutase Ec:5.4.2.7
   2-Deoxy-D-ribose 1-phosphate <-> 2-deoxy-D-ribose 5-phosphate(2-)  (cytosol)
   Genes: SAAV_RS00550

9. glucose 6-phosphate dehydrogenase
   D-Glucose 6-phosphate + NADP+ -> 6-phospho-D-glucono-1,5-lactone + H+ + NADPH  (cytosol)
   Genes: SAAV_RS07695

10. 6-Phosphogluconolactonase, EC 3.1.1.31
   6-phospho-D-glucono-1,5-lactone + H2O -> 6-Phospho-D-gluconate + H+  (cytosol)
   Genes: 681288.4.1959_32.peg

11. Phosphogluconate Dehydrogenase, EC 1.1.1.351, 1.1.1.44
   6-Phospho-D-gluconate + NADP+ -> CO2 + NADPH + D-ribulose 5-phosphate(2-)  (cytosol)
   Genes: 681288.4.1500_18.peg

12. Ribulose 5-Phosphate 3-Epimerase, EC 5.1.3.1
   D-ribulose 5-phosphate(2-) <-> D-xylulose 5-phosphate(2-)  (cytosol)
   Genes: SAAV_RS06155

13. Ribose-5-Phosphate Isomerase, EC 5.3.1.6
   alpha-D-Ribose 5-phosphate <-> D-ribulose 5-phosphate(2-)  (cytosol)
   Genes: SAAV_RS12345

14. gluconokinase, EC 2.7.1.12
   ATP + D-gluconate -> 6-Phospho-D-gluconate + ADP + H+  (cytosol)
   Genes: SAAV_RS13275

15. Phosphopentomutase, EC 5.4.2.-, 5.4.2.2, 5.4.2.7
   alpha-D-Ribose 1-phosphate <-> alpha-D-Ribose 5-phosphate  (cytosol)
   Genes: SAAV_RS00550

16. Phosphoribosylpyrophosphate Synthetase, EC 2.7.6.1
   ATP + alpha-D-Ribose 5-phosphate <-> AMP + H+ + 5-Phospho-alpha-D-ribose 1-diphosphate  (cytosol)
   Genes: SAAV_RS02340

17. Ribokinase, EC 2.7.1.15
   ATP + D-ribose -> ADP + H+ + alpha-D-Ribose 5-phosphate  (cytosol)
   Genes: SAAV_RS01230

18. D-Ribulokinase, EC 2.7.1.47
   ATP + D-ribulose -> ADP + H+ + D-ribulose 5-phosphate(2-)  (cytosol)
   Genes: SAAV_RS02680

19. L-ribulokinase (L-ribulose), EC 2.7.1.16
   ATP + L-Ribulose -> ADP + H+ + L-Ribulose 5-phosphate  (cytosol)
   Genes: SAAV_RS02680

20. Xylitol Dehydrogenase (D-Xyulose-Forming), EC 1.1.1.9
   NAD+ + xylitol <-> H+ + NADH + D-xylulose  (cytosol)
   Genes: SAAV_RS01140 or SAAV_RS01160